One subsystem of AGORA2 Lactobacillus paraplantarum DSM 10667, a genome-scale metabolic model of Lactobacillus paraplantarum DSM 10667, version 2.01: 23 reactions and 18 genes.
Reactions are grouped by the subsystem they have in other AGORA2 strains.

1. Carbamoyl-Phosphate Synthase (Glutamine-Hydrolysing), EC 6.3.5.5
   2 ATP + L-glutamine + H2O + Bicarbonate => 2 ADP + Carbamoyl phosphate + L-glutamate + 2 H+ + phosphate  (cytoplasm)
   Genes: (FD48_RS01380 or FD48_RS11540 or FD48_RS12495) and (FD48_RS11535 or FD48_RS01385 or FD48_RS12490)

2. aspartate carbamoyltransferase, EC 2.1.3.2
   L-aspartate + Carbamoyl phosphate => N-Carbamoyl-L-aspartate + H+ + phosphate  (cytoplasm)
   Genes: FD48_RS11525

3. Dihydroorotase, EC 3.5.2.3
   (S)-dihydroorotate + H2O <=> N-Carbamoyl-L-aspartate + H+  (cytoplasm)
   Genes: FD48_RS11530

4. CTP Synthase (Glutamine), EC 6.3.4.2
   ATP + L-glutamine + H2O + UTP => ADP + CTP + L-glutamate + 2 H+ + phosphate  (cytoplasm)
   Genes: FD48_RS04535

5. dihydoorotic acid dehydrogenase (quinone8), EC 1.3.5.2
   (S)-dihydroorotate + Ubiquinone-8 => Orotate + Ubiquinol-8  (cytoplasm)
   Genes: unknown gene and FD48_RS11545

6. Orotidine-5-phosphate pyrophosphate phosphoribosyltransferase, EC 2.4.2.10
   Orotate + 5-Phospho-alpha-D-ribose 1-diphosphate => Orotidine 5-phosphate + Diphosphate  (cytoplasm)
   Genes: FD48_RS11555

7. Orotidine-5-Phosphate Decarboxylase, EC 4.1.1.23
   H+ + Orotidine 5-phosphate => CO2 + UMP  (cytoplasm)
   Genes: FD48_RS11550

8. dihydroorotic acid (menaquinone-8), EC 1.3.5.2
   (S)-dihydroorotate + Menaquinone 8 => Menaquinol 8 + Orotate  (cytoplasm)
   Genes: FD48_RS11545 and unknown gene

9. Uridine Kinase (ATP:Uridine), EC 2.7.1.213, 2.7.1.48
   ATP + Uridine => ADP + H+ + UMP  (cytoplasm)
   Genes: FD48_RS02265

10. cytidine kinase (dCTP:Cytidine), EC 2.7.1.48
   Cytidine + dCTP => CMP + dCDP + H+  (cytoplasm)
   Genes: FD48_RS02265

11. cytidine kinase (dUTP:Cytidine), EC 2.7.1.48
   Cytidine + dUTP => CMP + dUDP + H+  (cytoplasm)
   Genes: FD48_RS02265

12. cytidine kinase (dATP:Cytidine), EC 2.7.1.48
   Cytidine + dATP => CMP + dADP + H+  (cytoplasm)
   Genes: FD48_RS02265

13. cytidine kinase (dGTP:Cytidine), EC 2.7.1.48
   Cytidine + dGTP => CMP + dGDP + H+  (cytoplasm)
   Genes: FD48_RS02265

14. cytidine kinase (dTTP:Cytidine), EC 2.7.1.48
   Cytidine + dTTP => CMP + dTDP + H+  (cytoplasm)
   Genes: FD48_RS02265

15. uridine kinase (GTP:Uridine), EC 2.7.1.48
   GTP + Uridine => GDP + H+ + UMP  (cytoplasm)
   Genes: FD48_RS02265

16. uridine kinase (ITP:Uridine), EC 2.7.1.48
   ITP(3-) + Uridine => H+ + IDP(3-) + UMP  (cytoplasm)
   Genes: FD48_RS02265

17. uridine kinase (UTP:Uridine), EC 2.7.1.48
   Uridine + UTP => H+ + UDP + UMP  (cytoplasm)
   Genes: FD48_RS02265

18. uridine kinase (dCTP:Uridine), EC 2.7.1.48
   dCTP + Uridine => dCDP + H+ + UMP  (cytoplasm)
   Genes: FD48_RS02265

19. uridine kinase (dUTP:Uridine), EC 2.7.1.48
   dUTP + Uridine => dUDP + H+ + UMP  (cytoplasm)
   Genes: FD48_RS02265

20. uridine kinase (dATP:Uridine), EC 2.7.1.48
   dATP + Uridine => dADP + H+ + UMP  (cytoplasm)
   Genes: FD48_RS02265

21. uridine kinase (dGTP:Uridine), EC 2.7.1.48
   dGTP + Uridine => dGDP + H+ + UMP  (cytoplasm)
   Genes: FD48_RS02265

22. uridine kinase (dTTP:Uridine), EC 2.7.1.48
   dTTP + Uridine => dTDP + H+ + UMP  (cytoplasm)
   Genes: FD48_RS02265

23. yUMP synthetase, EC 4.2.1.70
   alpha-D-Ribose 5-phosphate + uracil <=> H2O + Pseudouridine 5-phosphate  (cytoplasm)
   Genes: (FD48_RS10305 and FD48_RS00480) or (unknown gene and FD48_RS01395 and unknown gene and FD48_RS00940 and unknown gene and FD48_RS06605)

Genes: FD48_RS11525, FD48_RS01380, FD48_RS11540, FD48_RS12495, FD48_RS11535, FD48_RS01385, FD48_RS12490, FD48_RS04535, FD48_RS11545, FD48_RS11530, FD48_RS11550, FD48_RS11555, FD48_RS02265, FD48_RS10305, FD48_RS00480, FD48_RS01395, FD48_RS00940, FD48_RS06605

Subsystem: Pyrimidine synthesis